SRR9205826.asm1 (Gibbons-Lab/2021_microbiome_course_data): Transport, ABC system
Organism: an organism or community that the file does not name
7 reactions and 6 genes.
The model file names no subsystems; reactions are grouped by the subsystem or pathway that their identifiers have in BiGG, VMH, KEGG or MetaCyc, so a group may be only a fragment of its pathway.

- 4-Aminobutanoate [periplasm] + ATP [cytosol] + H2O [cytosol] → 4-Aminobutanoate [cytosol] + ADP [cytosol] + H+ [cytosol] + Phosphate [cytosol]. GABA transport via ABC system  periplasm, encoded by k141_52_11.
- L-alanine-L-glutamate [periplasm] + ATP [cytosol] + H2O [cytosol] → L-alanine-L-glutamate [cytosol] + ADP [cytosol] + H+ [cytosol] + Phosphate [cytosol]. L Alaninylglutamate  LalaLglu  transport via ABC system  periplasm, encoded by k141_93_225.
- ATP [cytosol] + L-Carnosine [periplasm] + H2O [cytosol] → ADP [cytosol] + L-Carnosine [cytosol] + H+ [cytosol] + Phosphate [cytosol]. Carnosine transport via ABC system  periplasm, encoded by k141_93_225.
- ATP [cytosol] + H2O [cytosol] + Phenylacetaldehyde [periplasm] → ADP [cytosol] + H+ [cytosol] + Phenylacetaldehyde [cytosol] + Phosphate [cytosol]. Phenylacetaldehyde transport via ABC system  periplasm, encoded by k141_67_45.
- ATP [cytosol] + H2O [cytosol] + Phenethylamine [periplasm] → ADP [cytosol] + H+ [cytosol] + Phenethylamine [cytosol] + Phosphate [cytosol]. Phenyl ethylamine transport via ABC system  periplasm, encoded by k141_67_45.
- ATP [cytosol] + H2O [cytosol] + Siroheme [periplasm] → ADP [cytosol] + H+ [cytosol] + Phosphate [cytosol] + Siroheme [cytosol]. Siroheme transport via ABC system  periplasm to cytosol, encoded by k141_57_234 and k141_97_319.
- ATP [cytosol] + H2O [cytosol] + Urea [periplasm] → ADP [cytosol] + H+ [cytosol] + Phosphate [cytosol] + Urea [cytosol]. Urea transport via ABC system (periplasm), encoded by k141_11_12. Rhea 32803, 32804; MetaNetX MNXR105155.